Recon3_3 (opencobra/COBRA.papers): Nucleotide Salvage Pathway
Organism: Homo sapiens
68 reactions and 88 genes.
The model file names no subsystems; reactions are grouped by the subsystem or pathway that their identifiers have in BiGG, VMH, KEGG or MetaCyc, so a group may be only a fragment of its pathway.

1. Adenylate Cyclase, EC 4.6.1.1
   ATP => Diphosphate + 3,5-Cyclic Adenosine Monophosphate  (cytosol)
   Genes: ADCY6 or ADCY10 or ADCY3 or ADCY6 or ADCY8 or ADCY2 or ADCY7 or ADCY1 or ADCY4 or ADCY9 or ADCY5
   Evidence: PMID 10481931, 11299302, 11423534, 11840511, 12503609, 12609998, 12623444, 1427768, 14996950, 15547246, 7860067, 7959689, 8076676

2. 3', 5'-Cyclic-Nucleotide Phosphodiesterase, EC 3.1.4.17
   H2O + 3,5-Cyclic Adenosine Monophosphate => H+ + AMP  (cytosol)
   Genes: PDE3A or PDE4B or PDE8A or PDE1B or PDE7A or PDE4C or PDE7A or PDE1C or PDE4D or PDE1A or PDE3B or PDE8A or PDE10A or PDE8A or PDE3B or PDE4A or PDE2A or PDE1A or PDE8A or PDE8A or PDE7B or PDE11A or PDE8B
   Evidence: PMID 10725373, 10872825, 10906126, 10952971, 11050148, 11114167, 12038792, 12135876, 12154085, 12388353, 12681444, 12764607, 14604994, 15147193, 15272012, 15480303, 8884271, 9210593, 9419816

3. Nucleoside Triphosphate Pyrophosphorylase (dITP), EC 3.6.1.19
   H2O + Deoxyinosine-5'-Triphosphate => H+ + Diphosphate + 2-Deoxyinosine 5-Phosphate  (cytosol)
   Genes: ITPA or ITPA
   Evidence: PMID 11278832

4. 5'-Nucleotidase (DIMP), EC 3.1.3.5
   H2O + 2-Deoxyinosine 5-Phosphate => Orthophosphate + Deoxyinosine  (cytosol)
   Genes: NT5C or PHEX
   Evidence: PMID 10899995
   Note: Wide specificity for 5'-nucleotides Also see EC 3.1.3.31

5. Purine-Nucleoside Phosphorylase (Deoxyinosine), EC 2.4.2.1, 2.4.2.4
   Orthophosphate + Deoxyinosine <=> 2-Deoxy-D-Ribose 1-Phosphate + Hypoxanthine  (cytosol)
   Genes: PNP
   Evidence: PMID 14706628, 6087295, 9305963
   Note: Specificity not completely determined. Can also catalyse ribosyltransferase reactions of the type catalysed by EC 2.4.2.5, nucleoside ribosyltransferase

6. Thymidine Phosphorylase, EC 2.4.2.4
   Orthophosphate + Thymidine <=> 2-Deoxy-D-Ribose 1-Phosphate + Thymine  (cytosol)
   Genes: TYMP
   Evidence: PMID 7028324, 718961, 9693094

7. Deoxyuridine Phosphorylase, EC 2.4.2.1, 2.4.2.2, 2.4.2.3
   Orthophosphate + Deoxyuridine <=> 2-Deoxy-D-Ribose 1-Phosphate + Uracil  (cytosol)
   Genes: PNP or UPP2
   Evidence: PMID 11278417, 12849978, 6087295, 9305963

8. Purine-Nucleoside Phosphorylase (Deoxyadenosine), EC 2.4.2.1
   Orthophosphate + 2-Deoxyadenosine <=> 2-Deoxy-D-Ribose 1-Phosphate + Adenine  (cytosol)
   Genes: PNP
   Evidence: PMID 6087295, 9305963
   Note: Specificity not completely determined. Can also catalyse ribosyltransferase reactions of the type catalysed by EC 2.4.2.5, nucleoside ribosyltransferase

9. Purine-Nucleoside Phosphorylase (Deoxyguanosine), EC 2.4.2.1, 2.4.2.4
   Orthophosphate + Deoxyguanosine <=> 2-Deoxy-D-Ribose 1-Phosphate + Guanine  (cytosol)
   Genes: PNP
   Evidence: PMID 6087295, 9305963
   Note: Specificity not completely determined. Can also catalyse ribosyltransferase reactions of the type catalysed by EC 2.4.2.5, nucleoside ribosyltransferase

10. Guanine Deaminase, EC 3.5.4.3
   H2O + H+ + Guanine => Ammonium + Xanthine  (cytosol)
   Genes: GDA
   Evidence: PMID 10075721

11. Purine-Nucleoside Phosphorylase (Xanthosine), EC 2.4.2.-, 2.4.2.1
   Orthophosphate + Xanthosine <=> Xanthine + Alpha-D-Ribose 1-Phosphate  (cytosol)
   Genes: PNP
   Evidence: PMID 6087295, 9305963
   Note: Specificity not completely determined. Can also catalyse ribosyltransferase reactions of the type catalysed by EC 2.4.2.5, nucleoside ribosyltransferasextsn

12. Pyrimidine-Nucleoside Phosphorylase (Uracil), EC 2.4.2.2
   Orthophosphate + Uridine <=> Uracil + Alpha-D-Ribose 1-Phosphate  (cytosol)
   Genes: UPP1 or UPP2 or UPP1
   Evidence: PMID 11278417, 12084455, 12849978, 7488099
   Note: JLR- added reversible form of PYNP2

13. Purine-Nucleoside Phosphorylase (Adenosine), EC 2.4.2.1
   Orthophosphate + Adenosine <=> Adenine + Alpha-D-Ribose 1-Phosphate  (cytosol)
   Genes: PNP
   Evidence: PMID 6087295, 9305963
   Note: Specificity not completely determined. Can also catalyse ribosyltransferase reactions of the type catalysed by EC 2.4.2.5, nucleoside ribosyltransferase

14. Adenine Phosphoribosyltransferase, EC 2.4.2.7
   Adenine + 5-Phospho-Alpha-D-Ribose 1-Diphosphate => AMP + Diphosphate  (cytosol)
   Genes: APRT
   Evidence: PMID 14674717, 15196008

15. Purine-Nucleoside Phosphorylase (Guanosine), EC 2.4.2.1, 2.4.2.15
   Orthophosphate + Guanosine <=> Guanine + Alpha-D-Ribose 1-Phosphate  (cytosol)
   Genes: PNP
   Evidence: PMID 6087295, 9305963
   Note: Specificity not completely determined. Can also catalyse ribosyltransferase reactions of the type catalysed by EC 2.4.2.5, nucleoside ribosyltransferase

16. Guanine Phosphoribosyltransferase, EC 2.4.2.8
   Guanine + 5-Phospho-Alpha-D-Ribose 1-Diphosphate => Diphosphate + Guanosine-5'-Monophosphate  (cytosol)
   Genes: HPRT1
   Evidence: PMID 3008106, 6853490
   Note: Guanine and 6-mercaptopurine can replace hypoxanthine  EC added (2.4.2.7 makes the same reaction) IT

17. Guanylate Kinase (GMP:ATP), EC 2.7.4.8
   ATP + Guanosine-5'-Monophosphate <=> ADP + GDP  (cytosol)
   Genes: GUK1

18. Adentylate Kinase (GTP), EC 2.7.4.3
   AMP + GTP <=> ADP + GDP  (cytosol)
   Genes: AK5 or AK5
   Evidence: PMID 9434148

19. Nucleoside-Diphosphate Kinase (ATP:GDP), EC 2.7.4.6
   ATP + GDP <=> ADP + GTP  (cytosol)
   Genes: NME3 or (NME2 and NME1) or NME6 or NME7 or NME7 or (NME2 and NME1)

20. Guanylate Cyclase, EC 4.6.1.2
   GTP => 3,5-Cyclic Guanosine Monophosphate + Diphosphate  (cytosol)
   Genes: (GUCY1A2 and GUCY1B1) or NPR2 or (GUCY1A1 and GUCY1B2) or GUCY2F or NPR2 or GUCY2C or NPR1 or (GUCY1A2 and GUCY1B2) or GUCY2D or (GUCY1A1 and GUCY1B1)
   Evidence: PMID 10449911, 10777682, 11565546, 11851379, 1352257, 14748740, 15371450, 7601467, 7761400, 7777544, 7954658, 8838319, 9097965, 9742212

21. 3', 5'-Cyclic-Nucleotide Phosphodiesterase, EC 3.1.4.17
   H2O + 3,5-Cyclic Guanosine Monophosphate => H+ + Guanosine-5'-Monophosphate  (cytosol)
   Genes: (PDE3A) or (PDE6C) or (PDE9A) or (PDE11A) or (PDE9A) or (PDE1A) or (PDE9A) or (PDE9A) or (PDE5A) or (PDE10A) or (PDE9A) or (PDE6A and PDE6B and PDE6H) or (PDE3B) or (PDE9A) or (PDE9A) or (PDE1C) or (PDE1A) or (PDE2A) or (PDE9A) or (PDE1B) or (PDE9A) or (PDE9A) or (PDE9A) or (PDE5A) or (PDE9A) or (PDE9A) or (PDE9A) or (PDE9A) or (PDE3B) or (PDE5A) or (PDE9A) or (PDE6A and PDE6C and PDE6B and PDE6D and PDE6G) or (PDE9A)
   Evidence: PMID 10952971, 12038792, 12135876, 12154085, 12565835, 14527714, 14604994, 15147193, 15272012, 15480303, 8786098, 8884271, 9210593, 9419816, 9624146, 9716380

22. 5'-Nucleotidase (GMP), EC 3.1.3.5
   H2O + Guanosine-5'-Monophosphate => Orthophosphate + Guanosine  (cytosol)
   Genes: NT5C2 or NT5C1A or NT5C3A or NT5E or NT5C1B
   Evidence: PMID 8450671
   Note: Wide specificity for 5'-nucleotides Also see EC 3.1.3.31

23. Ribonucleoside-Diphosphate Reductase (GDP), EC 1.17.4.1
   GDP + Reduced Thioredoxin => H2O + Deoxyguanosine-5'-Diphosphate + Oxidized Thioredoxin  (cytosol)
   Genes: (RRM1 and RRM2) or RRM2B
   Evidence: PMID 14729598

24. Deoxyguanylate Kinase (dGMP:ATP), EC 2.7.4.12, 2.7.4.13, 2.7.4.8
   ATP + Dgmp <=> ADP + Deoxyguanosine-5'-Diphosphate  (cytosol)
   Genes: GUK1

25. Nucleoside-Diphosphate Kinase (ATP:dGDP), EC 2.7.4.6
   ATP + Deoxyguanosine-5'-Diphosphate <=> ADP + Deoxyguanosine-5'-Triphosphate  (cytosol)
   Genes: NME3 or (NME2 and NME1) or NME6 or NME7 or NME7 or (NME2 and NME1)

26. Purine-Nucleoside Phosphorylase (Inosine), EC 2.4.2.1, 2.4.2.15
   Orthophosphate + Inosine <=> Hypoxanthine + Alpha-D-Ribose 1-Phosphate  (cytosol)
   Genes: PNP
   Evidence: PMID 14706628, 6087295, 9305963
   Note: Specificity not completely determined. Can also catalyse ribosyltransferase reactions of the type catalysed by EC 2.4.2.5, nucleoside ribosyltransferase

27. Hypoxanthine Phosphoribosyltransferase (Hypoxanthine), EC 2.4.2.8
   Hypoxanthine + 5-Phospho-Alpha-D-Ribose 1-Diphosphate => Diphosphate + Inosine-5'-Monophosphate  (cytosol)
   Genes: HPRT1
   Evidence: PMID 3008106, 6853490
   Note: Guanine (see GUAPRT) and 6-mercaptopurine can replace hypoxanthine

28. 5'-Nucleotidase (IMP), EC 3.1.3.5
   H2O + Inosine-5'-Monophosphate => Orthophosphate + Inosine  (cytosol)
   Genes: NT5C2 or NT5C1B or NT5C1B or NT5C1A or NT5C3A or NT5E
   Evidence: PMID 11133996
   Note: Wide specificity for 5'-nucleotides Also see EC 3.1.3.31

29. Insosine Kinase, EC 2.7.1.73
   ATP + Inosine => H+ + ADP + Inosine-5'-Monophosphate  (cytosol)

30. Nucleoside Triphosphate Pyrophosphorylase (XTP), EC 3.6.1.19
   H2O + Xanthosine 5'-Triphosphate => H+ + Diphosphate + Xanthylic Acid  (cytosol)
   Genes: ITPA or ITPA
   Evidence: PMID 11278832

31. 5'-Nucleotidase (XMP), EC 3.1.3.5
   H2O + Xanthylic Acid => Orthophosphate + Xanthosine  (cytosol)
   Genes: NT5C2 or NT5C or NT5C1B or NT5C1B or NT5C1A or NT5C3A or NT5E
   Evidence: PMID 15699053
   Note: Wide specificity for 5'-nucleotides Also see EC 3.1.3.31. Rat

32. Nucleoside Triphosphate Pyrophosphorylase (ITP), EC 3.6.1.19
   H2O + Iinosine-5'-Triphosphate => H+ + Diphosphate + Inosine-5'-Monophosphate  (cytosol)
   Genes: ITPA or ITPA
   Evidence: PMID 11278832

33. Adenylate Kinase, EC 2.7.4.3
   ATP + AMP <=> 2 ADP  (cytosol)
   Genes: AK7 or AK1 or AK5 or AK5 or AK2

34. Nicotinate-Nucleotide Adenylyltransferase, EC 2.7.7.18
   H+ + ATP + Nicotinate D-Ribonucleotide => Diphosphate + Deamino-Nad+  (cytosol)
   Genes: NMNAT3 or NMNAT2 or NMNAT2 or NMNAT1
   Evidence: PMID 12574164, 14516279

35. Ribonucleoside-Diphosphate Reductase (ADP), EC 1.17.4.1
   ADP + Reduced Thioredoxin => H2O + Deoxyadenosine Diphosphate + Oxidized Thioredoxin  (cytosol)
   Genes: (RRM1 and RRM2) or RRM2B
   Evidence: PMID 14729598

36. Nucleoside-Diphosphate Kinase (ATP:dADP), EC 2.7.4.6
   ATP + Deoxyadenosine Diphosphate <=> ADP + Deoxyadenosine Triphosphate  (cytosol)
   Genes: (NME3) or (NME2 and NME1) or (NME6) or (NME7) or (NME7) or (NME2 and NME1)

37. 5'-Nucleotidase (dAMP), EC 3.1.3.5
   H2O + Deoxyadenosine Monophosphate => Orthophosphate + 2-Deoxyadenosine  (cytosol)
   Genes: NT5C2 or NT5C or NT5C1B or NT5C1B or NT5C1A or NT5C3A or NT5E
   Evidence: PMID 8450671
   Note: Wide specificity for 5'-nucleotides Also see EC 3.1.3.31

38. Deoxyadenosine Deaminase, EC 3.5.4.4
   H2O + H+ + 2-Deoxyadenosine => Ammonium + Deoxyinosine  (cytosol)
   Genes: ADA
   Evidence: PMID 12381379, 15016824

39. 5'-Nucleotidase (AMP), EC 3.1.3.5
   H2O + AMP => Orthophosphate + Adenosine  (cytosol)
   Genes: NT5C2 or NT5C1B or NT5C1B or NT5C or NT5C1A or NT5C3A
   Evidence: PMID 11133996
   Note: Wide specificity for 5'-nucleotides Also see EC 3.1.3.31

40. Adenosine Deaminase, EC 3.5.4.4
   H2O + H+ + Adenosine => Ammonium + Inosine  (cytosol)
   Genes: ADA
   Evidence: PMID 12381379, 15016824
   Note: Added EC- JLR

41. Adenosine Kinase, EC 2.7.1.20, 2.7.1.74
   ATP + Adenosine => H+ + ADP + AMP  (cytosol)
   Genes: ADK or ADK

42. 5'-Nucleotidase (dGMP), EC 3.1.3.5
   H2O + Dgmp => Orthophosphate + Deoxyguanosine  (cytosol)
   Genes: NT5C2 or NT5C or NT5C1B or NT5C1B or NT5C1A or NT5C3A or NT5E
   Evidence: PMID 10899995
   Note: Wide specificity for 5'-nucleotides Also see EC 3.1.3.31

43. ADPribose Diphosphatase, EC 3.6.1.13
   H2O + Adenosine-5'-Diphosphate-Ribose => 2 H+ + AMP + Alpha-D-Ribose 5-Phosphate  (cytosol)
   Genes: NUDT5
   Evidence: PMID 10567213, 10722730, 12717453

44. Cytosine Deaminase, EC 3.5.4.1
   H2O + H+ + Cytosine => Ammonium + Uracil  (cytosol)
   Note: JLR. Part of a famous suicide gene combination with 5-fluorocytosine

45. Cytidylate Kinase (dCMP), EC 2.7.4.14
   ATP + Deoxycytidylic Acid <=> ADP + Deoxycytidine-5'-Diphosphate  (cytosol)
   Genes: CMPK1

46. Nucleoside-Diphosphate Kinase (ATP:dCDP), EC 2.7.4.6
   ATP + Deoxycytidine-5'-Diphosphate <=> ADP + Deoxycytidine-5'-Triphosphate  (cytosol)
   Genes: (NME3) or (NME2 and NME1) or (NME6) or (NME7) or (NME7) or (NME2 and NME1)

47. 5'-Nucleotidase (dCMP), EC 3.1.3.5
   H2O + Deoxycytidylic Acid => Orthophosphate + Deoxycytidine  (cytosol)
   Genes: NT5C1B or NT5C or NT5C1B or GUCA1A or NT5C1A or NT5C3A or NT5E
   Evidence: PMID 11133996
   Note: Wide specificity for 5'-nucleotides Also see EC 3.1.3.31

48. Deoxycytidine Deaminase, EC 3.5.4.14
   H2O + H+ + Deoxycytidine => Ammonium + Deoxyuridine  (cytosol)
   Genes: CDA or AICDA
   Evidence: PMID 14744791, 15087440, 7923172, 8001985, 8422236

49. Deoxyuridine Kinase (ATP:Deoxyuridine), EC 2.7.1.21
   ATP + Deoxyuridine => H+ + ADP + Deoxyuridine-5'-Monophosphate  (cytosol)
   Genes: TK1 or TK2
   Evidence: PMID 12535661, 9342341

50. 5'-Nucleotidase (dUMP), EC 3.1.3.5
   H2O + Deoxyuridine-5'-Monophosphate => Orthophosphate + Deoxyuridine  (cytosol)
   Genes: NT5C or NT5C3A
   Evidence: PMID 10899995
   Note: Wide specificity for 5'-nucleotides Also see EC 3.1.3.31

51. Thymidylate Synthase, EC 2.1.1.45
   5,10-Methylenetetrahydrofolate + Deoxyuridine-5'-Monophosphate => 7,8-Dihydrofolate + Deoxythymidine-5'-Phosphate  (cytosol)
   Genes: TYMS
   Evidence: PMID 14967037, 2243092

52. DTMP Kinase, EC 2.7.4.12, 2.7.4.13, 2.7.4.9
   ATP + Deoxythymidine-5'-Phosphate => ADP + Deoxythymidine-5'-Diphosphate  (cytosol)
   Genes: DTYMK

53. Nucleoside-Diphosphate Kinase (ATP:dTDP), EC 2.7.4.6
   ATP + Deoxythymidine-5'-Diphosphate <=> ADP + Deoxythymidine-5'-Triphosphate  (cytosol)
   Genes: (NME3) or (NME2 and NME1) or (NME6) or (NME7) or (NME7) or (NME2 and NME1)

54. 5'-Nucleotidase (dTMP), EC 3.1.3.5
   H2O + Deoxythymidine-5'-Phosphate => Orthophosphate + Thymidine  (cytosol)
   Genes: NT5C or NT5C2 or NT5C1A or NT5C3A or NT5E or NT5C1B
   Evidence: PMID 4291247
   Note: Wide specificity for 5'-nucleotides Also see EC 3.1.3.31. Not clear whether it is cytosolic but enzymes in this metabolism often are

55. Thymidine Kinase (ATP:Thymidine), EC 2.7.1.145, 2.7.1.21
   ATP + Thymidine => H+ + ADP + Deoxythymidine-5'-Phosphate  (cytosol)
   Genes: TK2 or TK1

56. Cytidine Deaminase, EC 3.5.4.5
   H2O + H+ + Cytidine => Ammonium + Uridine  (cytosol)
   Genes: CDA or AICDA
   Evidence: PMID 14744791, 15087440, 7923172, 8001985, 8422236

57. Uridine Kinase (ATP:Uridine), EC 2.7.1.48
   ATP + Uridine => H+ + ADP + Uridine-5'-Monophosphate  (cytosol)
   Genes: UCK2 or UCK1 or UCKL1
   Evidence: PMID 11306702, 12199906, 8812458

58. UMP Kinase, EC 2.7.4.14, 2.7.4.22, 2.7.4.4
   ATP + Uridine-5'-Monophosphate <=> ADP + Uridine Diphosphate  (cytosol)
   Genes: CMPK1

59. Nucleoside-Diphosphate Kinase (ATP:UDP), EC 2.7.4.6
   ATP + Uridine Diphosphate <=> ADP + Uridine-5'-TrIphosphate  (cytosol)
   Genes: NME3 or (NME2 and NME1) or NME6 or NME7 or NME7 or (NME2 and NME1)

60. Ribonucleoside-Diphosphate Reductase (UDP), EC 1.17.4.1
   Uridine Diphosphate + Reduced Thioredoxin => H2O + Deoxyuridine-5'-Diphosphate + Oxidized Thioredoxin  (cytosol)
   Genes: (RRM1 and RRM2) or RRM2B
   Evidence: PMID 14729598

61. Nucleoside-Diphosphate Kinase (ATP:dUDP), EC 2.7.4.6
   ATP + Deoxyuridine-5'-Diphosphate <=> ADP + Deoxyuridine-5'-Triphosphate  (cytosol)
   Genes: (NME3) or (NME2 and NME1) or (NME6) or (NME7) or (NME7) or (NME2 and NME1)

62. DUTP Diphosphatase, EC 3.6.1.-, 3.6.1.23, 3.6.1.9
   H2O + Deoxyuridine-5'-Triphosphate => H+ + Diphosphate + Deoxyuridine-5'-Monophosphate  (cytosol)

63. 5'-Nucleotidase (UMP), EC 3.1.3.5
   H2O + Uridine-5'-Monophosphate => Orthophosphate + Uridine  (cytosol)
   Genes: NT5C3A
   Evidence: PMID 11795870
   Note: Wide specificity for 5'-nucleotides Also see EC 3.1.3.31

64. ATPcytidine 5-Phosphotransferase, EC 2.7.1.213, 2.7.1.48
   ATP + Cytidine => H+ + ADP + Cytidine 5'-Monophosphate  (cytosol)
   Genes: UCK2 or UCK1

65. 5'-Nucleotidase (CMP), EC 3.1.3.5
   H2O + Cytidine 5'-Monophosphate => Orthophosphate + Cytidine  (cytosol)
   Genes: NT5C3A or NT5C2 or NT5C1A or NT5C or NT5E or NT5C1B
   Evidence: PMID 11795870
   Note: Wide specificity for 5'-nucleotides Also see EC 3.1.3.31

66. Cytidylate Kinase (CMP), EC 2.7.4.14, 2.7.4.25
   ATP + Cytidine 5'-Monophosphate <=> ADP + Cytidine-5'-DIphosphate  (cytosol)
   Genes: CMPK1

67. Nucleoside-Diphosphate Kinase (ATP:CDP), EC 2.7.4.6
   ATP + Cytidine-5'-DIphosphate <=> ADP + Cytidine-5'-Triphosphate  (cytosol)
   Genes: NME3 or (NME2 and NME1) or NME6 or NME7 or NME7 or (NME2 and NME1)

68. Ribonucleoside-Diphosphate Reductase (CDP), EC 1.17.4.1
   Cytidine-5'-DIphosphate + Reduced Thioredoxin => H2O + Deoxycytidine-5'-Diphosphate + Oxidized Thioredoxin  (cytosol)
   Genes: (RRM1 and RRM2) or RRM2B
   Evidence: PMID 14729598